AGORA2 Clostridium perfringens E str JGS1987: Bile acid metabolism
Organism: Clostridium perfringens E str JGS1987
10 reactions and 7 genes.

- glycochenodeoxycholate + H2O → chenodeoxycholate + Glycine + H+ in the extracellular space. Glycochenodeoxycholate hydrolysis by bile salt hydrolase (EC 3.5.1.24), no gene assigned.
- glycochenodeoxycholate + H2O ⇌ chenodeoxycholate + Glycine + H+ in the cytosol. Glycochenodeoxycholate amidohydrolase, no gene assigned.
- glycocholate + H2O → Cholate + Glycine + H+ in the extracellular space. Glycocholate hydrolysis by bile salt hydrolase (EC 3.5.1.24), no gene assigned.
- Glycodeoxycholic Acid + H2O → deoxycholic acid + Glycine + H+ in the extracellular space. Glycodeoxycholate hydrolysis by bile salt hydrolase (EC 3.5.1.24), encoded by AC3_RS19475 or WP_003463791.1 or WP_003465616.1 or WP_003462864.1 or AC3_RS19480 or AC3_RS02610.
- glycolithocholate + H2O → lithocholate + Glycine in the extracellular space. Glycolithocholate hydrolysis by bile salt hydrolase (EC 3.5.1.24), no gene assigned.
- 3alpha,7alpha,12alpha,24-Tetrahydroxy-5beta-cholestanoyl-CoA + NAD+ ⇌ 3alpha,7alpha,12alpha-trihydroxy-24-oxo-5beta-cholestan-26-oyl-CoA(4-) + H+ + NADH in the cytosol. rxn03289, encoded by AC3_RS04090.
- H2O + taurochenodeoxycholate → chenodeoxycholate + H+ + Taurine in the extracellular space. Taurochenodeoxycholate hydrolysis by bile salt hydrolase (EC 3.5.1.24, EC 3.5.1.74), no gene assigned.
- H2O + taurocholate → Cholate + H+ + Taurine in the extracellular space. Taurocholate hydrolysis by bile salt hydrolase (EC 3.5.1.24), no gene assigned.
- H2O + Taurodeoxycholic acid → deoxycholic acid + Taurine in the extracellular space. Taurodeoxycholate hydrolysis by bile salt hydrolase (EC 3.5.1.24), encoded by AC3_RS19480 or AC3_RS02610 or WP_003463791.1 or AC3_RS19475 or WP_003465616.1 or WP_003462864.1.
- taurolithocholate + H2O → lithocholate + Taurine in the extracellular space. Taurolithocholate hydrolysis by bile salt hydrolase (EC 3.5.1.24), no gene assigned.

Genes: AC3_RS19475, WP_003463791.1, WP_003465616.1, WP_003462864.1, AC3_RS19480, AC3_RS02610, AC3_RS04090